tarmodooiiiuuu (hongzhonglu/AlphaGEM): Pantothenate and coa biosynthesis
Organism: Saccharomyces cerevisiae S288C
10 reactions and 8 genes.

- 2-dehydropantoate + H+ + NADPH → (R)-pantoate + NADP(+) in the cytosol. 2-dehydropantoate 2-reductase (EC 1.1.1.169), encoded by Q9HDU6.
- (R)-pantoate + ATP + beta-alanine → (R)-pantothenate + AMP + diphosphate + H+ in the cytosol. pantothenate synthase (EC 6.3.2.1), encoded by Q09673.
- (R)-pantothenate + ATP → (R)-4'-phosphopantothenic acid + ADP + H+ in the cytosol. pantothenate kinase (EC 2.7.1.33), encoded by O74962.
- (R)-4'-phosphopantothenic acid + CTP + L-cysteine → CMP + diphosphate + H+ + N-[(R)-4-phosphonopantothenoyl]-L-cysteine in the cytosol. phosphopantothenate-cysteine ligase (EC 6.3.2.5), encoded by Q9USK7.
- 3-methyl-2-oxobutanoate + 5,10-methylenetetrahydrofolate + H2O → 2-dehydropantoate + THF in the mitochondrion. 3-methyl-2-oxobutanoate hydroxymethyltransferase (EC 2.1.2.11), encoded by Q09672.
- CoA + H2O → adenosine 3',5'-bismonophosphate + 2 H+ + pantetheine 4'-phosphate in the mitochondrion. acyl carrier protein synthase (EC 2.7.8.7), encoded by G2TRL9.
- ATP + H+ + pantetheine 4'-phosphate → 3'-dephospho-CoA + diphosphate in the mitochondrion. panthetheine-phosphate adenylyltransferase, no gene assigned.
- 3'-dephospho-CoA + ATP → ADP + CoA + H+ in the mitochondrion. dephospho-CoA kinase (EC 2.7.1.24), encoded by O74414.
- ATP + H+ + pantetheine 4'-phosphate → 3'-dephospho-CoA + diphosphate in the cytosol. pantetheine-phosphate adenylyltransferase (EC 2.7.7.3), encoded by Q10350. PMID 19266201.
- 3'-dephospho-CoA + ATP → ADP + CoA + H+ in the cytosol. dephospho-CoA kinase, encoded by O74414.

Genes: Q9HDU6, Q09672, G2TRL9, O74414, Q10350, O74962, Q09673, Q9USK7